One subsystem of Path2Models BMID000000141543, a genome-scale metabolic model of Pelodictyon luteolum (strain DSM 273): 2 reactions and 1 gene.
The model assigns no subsystems; reactions are grouped by the KEGG pathway of their KEGG reaction, so a group may be only a fragment of its pathway. Arrows are two-way because the pipeline did not curate directions.

- H2O + indole-3-acetamide <=> NH4(+) + indole-3-acetate in the intracellular. Indole-3-acetamide amidohydrolase (EC 3.5.1.4), encoded by MetaCyc_GHDM_1755_MONOMER. KEGG R03096.
- H2O + quinolinate(2-) <=> cis,cis-2-amino-3-(3-oxoprop-1-enyl)but-2-enedioate in the intracellular. R04293, no gene assigned. KEGG R04293.

Subsystem: Tryptophan metabolism